exchange in Arabidopsis thaliana
Subsystem of Model Exported from COBRA Toolbox (emilpaulitz/PCM), a genome-scale metabolic model of Arabidopsis thaliana. It holds 26 reactions.

1. C00026[c]_EX (Exch_C00026[c])
   <-> alpha-Ketoglutarate, 2-Oxoglutarate [cytosol] + 5 constraint for import of oxaloacetate wrt carbon balance [chloroplast]

2. C00022[c]_EX (Exch_C00022[c])
   <-> Pyruvate [cytosol] + 3 constraint for import of oxaloacetate wrt carbon balance [chloroplast]

Boundary reactions, cytosol, both ways: Adenosine 5-triphosphate; Adenosine 5-diphosphate; Orthophosphate; Glucose; Oxaloacetate; Phosphoenolpyruvate; Dihydroxyacetone phosphate; Glyceraldehyde 3-phosphate; Malate; Glycolate; 3-Phosphoglycerate; D-Ribulose 5-phosphate; Maltose; D-Xylulose 5-phosphate; D-glycerate; D-Erythrose 4-phosphate; gamma-L-Glutamyl-L-cysteine; 5,6,7,8-Tetrahydrofolate; Ammonia; Selenate.

Boundary reactions, chloroplast, leaves the system: D-Alanine.

Boundary reactions, chloroplast, both ways: Pseudouridine; Hydrogen cyanide.

Boundary reactions, cytosol, leaves the system: Selenohomocysteine.